Biotin metabolism in an organism or community that the file does not name
Subsystem of . (ModelSEED/MicrobiomeNotebooks), a genome-scale metabolic model of an organism or community that the file does not name. It holds 7 reactions and 6 genes.
The model file names no subsystems; reactions are grouped by the subsystem or pathway that their identifiers have in BiGG, VMH, KEGG or MetaCyc, so a group may be only a fragment of its pathway.

reaction | equation | compartment | EC | gene rule | PMID
Biotin:CoA ligase (AMP-forming) | ATP + BIOT → PPi + Biotinyl-5-AMP | cytosol | 6.2.1.11, 6.3.4.10, 6.3.4.11 | NCJBIN_11020 | -
Biotinyl-5'-AMP:apo-[carboxylase] ligase (AMP-forming) | Biotinyl-5-AMP + Apo-[carboxylase] ⇌ AMP + H+ + Holo-[carboxylase] | cytosol | 6.3.4.10, 6.3.4.11, 6.3.4.15 | NCJBIN_11020 | -
6-Carboxyhexanoyl-CoA:L-alanine C-carboxyhexanoyltransferase (decarboxylating) | L-Alanine + H+ + Pimeloyl-CoA → CoA + CO2 + 8-Amino-7-oxononanoate | cytosol | 2.3.1.47 | NCJBIN_16175 or NCJBIN_18680 | -
S-Adenosyl-L-methionine:8-amino-7-oxononanoate aminotransferase | S-Adenosyl-L-methionine + 8-Amino-7-oxononanoate ⇌ 7-8-Diaminononanoate + S-Adenosyl-4-methylthio-2-oxobutanoate | cytosol | 2.6.1.62 | NCJBIN_16170 | -
7,8-Diaminononanoate:carbon-dioxide cyclo-ligase | ATP + CO2 + 7-8-Diaminononanoate → ADP + Phosphate + 3 H+ + Dethiobiotin | cytosol | 6.3.3.3 | NCJBIN_16190 | -
pimelyl-[acyl-carrier protein] methyl ester hydrolase | H2O + O-[S-(6-methoxycarbonylhexanoyl)pantetheine-4'-phosphoryl]-L-serine(1-) residue ⇌ Methanol + 7-Hydroxy-7-oxoheptanoyl-[acyl-carrier protein] | cytosol | 3.1.1.85 | NCJBIN_16180 | -
RXN-11484 | L-Alanine + H+ + 7-Hydroxy-7-oxoheptanoyl-[acyl-carrier protein] → CO2 + 8-Amino-7-oxononanoate + ACP | cytosol | 2.3.1.47 | NCJBIN_16175 or NCJBIN_18680 | -